Oxidative Phosphorylation in Escherichia coli (genome 562.45845)
Subsystem of BiGGr 562_45845, a genome-scale metabolic model of Escherichia coli (genome 562.45845). It holds 49 reactions and 93 genes.
The model file names no subsystems; reactions are grouped by the subsystem or pathway that their identifiers have in BiGG, VMH, KEGG or MetaCyc, so a group may be only a fragment of its pathway.

1. glycerol-3-phosphate dehydrogenase (ubiquinone-8) (G3PD5)
   sn-glycerol 3-phosphate(2-) + ubiquinone-8 → glycerone phosphate(2-) + ubiquinol-8  (cytosol)
   Genes: (FPIMDBNL_01610 and FPIMDBNL_01611 and FPIMDBNL_01612) or FPIMDBNL_00323

2. gamma-butyrobetainyl-CoA: carnitine CoA transferase (CRNBTCT), EC 2.8.3.21
   gamma-butyrobetainyl-CoA(3-) + (R)-carnitine ⇌ (R)-carnitinyl-CoA(3-) + 4-(trimethylammonio)butanoate  (cytosol)
   Genes: FPIMDBNL_04027

3. crotonobetainyl-CoA: carnitine CoA transferase (CRNCBCT), EC 2.8.3.21
   (R)-carnitine + (E)-4-(trimethylammonio)but-2-enoyl-CoA(3-) ⇌ (R)-carnitinyl-CoA(3-) + (E)-4-(trimethylammonio)but-2-enoate  (cytosol)
   Genes: FPIMDBNL_04027

4. Carnityl-CoA dehydratse (CRNCDH), EC 4.2.1.149
   (R)-carnitinyl-CoA(3-) ⇌ (E)-4-(trimethylammonio)but-2-enoyl-CoA(3-) + H2O  (cytosol)
   Genes: FPIMDBNL_04029

5. carnitine-CoA racemase (CRNCAR), EC 5.1.1
   (R)-carnitinyl-CoA(3-) ⇌ (S)-carnitinyl-CoA(3-)  (cytosol)
   Genes: FPIMDBNL_04029

6. Crotonobetaine-CoA Ligase (CTBTCAL2)
   ATP(4-) + coenzyme A(4-) + (E)-4-(trimethylammonio)but-2-enoate → ADP(3-) + (E)-4-(trimethylammonio)but-2-enoyl-CoA(3-) + phosphate  (cytosol)
   Genes: FPIMDBNL_04028

7. ATP synthase (four protons for one ATP) (periplasm) (ATPS4rpp), EC 3.6.3.14
   ADP(3-) [cytosol] + 4 hydron [periplasm] + phosphate [cytosol] ⇌ ATP(4-) [cytosol] + H2O [cytosol] + 3 hydron [cytosol]
   Genes: (FPIMDBNL_04873 and FPIMDBNL_04881 and FPIMDBNL_04879 and FPIMDBNL_04877 and FPIMDBNL_04878 and FPIMDBNL_04880 and FPIMDBNL_04874 and FPIMDBNL_04876 and FPIMDBNL_04875) or (FPIMDBNL_04881 and FPIMDBNL_04879 and FPIMDBNL_04877 and FPIMDBNL_04878 and FPIMDBNL_04880 and FPIMDBNL_04874 and FPIMDBNL_04876 and FPIMDBNL_04875)

8. polyphosphate kinase (PPK2)
   ATP(4-) + diphosphate(3-) → ADP(3-) + triphosphate(4-)  (cytosol)
   Genes: FPIMDBNL_01302

9. polyphosphate kinase (PPK)
   ATP(4-) + phosphate → ADP(3-) + diphosphate(3-)  (cytosol)
   Genes: FPIMDBNL_01302

10. D-Carnitine-CoA Ligase (CRNDCAL2)
   ATP(4-) + coenzyme A(4-) + (S)-carnitine → ADP(3-) + (S)-carnitinyl-CoA(3-) + phosphate  (cytosol)
   Genes: FPIMDBNL_04028

11. Carnitine-CoA Ligase (CRNCAL2)
   ATP(4-) + coenzyme A(4-) + (R)-carnitine → ADP(3-) + (R)-carnitinyl-CoA(3-) + phosphate  (cytosol)
   Genes: FPIMDBNL_04026

12. NADH dehydrogenase (demethylmenaquinone-8 & 0 protons) (NADH9)
   2-demethylmenaquinone-8 + hydron + NADH(2-) → 2-demethylmenaquinol-8 + NAD(1-)  (cytosol)
   Genes: FPIMDBNL_02005 or FPIMDBNL_01903 or FPIMDBNL_04019 or FPIMDBNL_04895

13. Trimethylamine N-oxide reductase (demethylmenaquinol 8) (TMAOR2)
   2-demethylmenaquinol-8 + hydron + trimethylamine N-oxide → 2-demethylmenaquinone-8 + H2O + trimethylammonium  (cytosol)
   Genes: FPIMDBNL_03183 and FPIMDBNL_03182 and FPIMDBNL_03184

14. glycerol-3-phosphate dehydrogenase (demethylmenaquinone-8) (G3PD7), EC 1.1.99.5
   2-demethylmenaquinone-8 + sn-glycerol 3-phosphate(2-) → 2-demethylmenaquinol-8 + glycerone phosphate(2-)  (cytosol)
   Genes: FPIMDBNL_01610 and FPIMDBNL_01611 and FPIMDBNL_01612

15. Dimethyl sulfoxide reductase (Demethylmenaquinol 8) (DMSOR2)
   2-demethylmenaquinol-8 + dimethyl sulfoxide → 2-demethylmenaquinone-8 + dimethyl sulfide + H2O  (cytosol)
   Genes: FPIMDBNL_03183 and FPIMDBNL_03182 and FPIMDBNL_03184

16. NADPH Quinone Reductase (2-Demethylmenaquinone-8) (NADPHQR4)
   2-demethylmenaquinone-8 + hydron + NADPH(4-) → 2-demethylmenaquinol-8 + NADP(3-)  (cytosol)
   Genes: FPIMDBNL_00689

17. Trimethylamine N-oxide reductase (demethylmenaquinol 8) (periplasm) (TMAOR2pp)
   2-demethylmenaquinol-8 [cytosol] + hydron [periplasm] + trimethylamine N-oxide [periplasm] → 2-demethylmenaquinone-8 [cytosol] + H2O [periplasm] + trimethylammonium [periplasm]
   Genes: (FPIMDBNL_01894 and FPIMDBNL_01893) or (FPIMDBNL_02900 and FPIMDBNL_02901)

18. Hydrogenase (Demethylmenaquinone-8: 2 protons) (periplasm) (HYD3pp), EC 1.18.99.1
   2-demethylmenaquinone-8 [cytosol] + dihydrogen [cytosol] + 2 hydron [cytosol] → 2-demethylmenaquinol-8 [cytosol] + 2 hydron [periplasm]
   Genes: (FPIMDBNL_01878 and FPIMDBNL_01879 and FPIMDBNL_01877) or (FPIMDBNL_00720 and FPIMDBNL_00717 and FPIMDBNL_00718 and FPIMDBNL_00719)

19. Dimethyl sulfoxide reductase (Demethylmenaquinol 8) (periplasm) (DMSOR2pp)
   2-demethylmenaquinol-8 [cytosol] + dimethyl sulfoxide [periplasm] → 2-demethylmenaquinone-8 [cytosol] + dimethyl sulfide [periplasm] + H2O [periplasm]
   Genes: FPIMDBNL_02900 and FPIMDBNL_02901

20. NADH dehydrogenase (demethylmenaquinone-8 & 3 protons) (periplasm) (NADH18pp), EC 1.6.5.3
   2-demethylmenaquinone-8 [cytosol] + 4 hydron [cytosol] + NADH(2-) [cytosol] → 2-demethylmenaquinol-8 [cytosol] + 3 hydron [periplasm] + NAD(1-) [cytosol]
   Genes: FPIMDBNL_01575 and FPIMDBNL_01577 and FPIMDBNL_01570 and FPIMDBNL_01572 and FPIMDBNL_01576 and FPIMDBNL_01566 and FPIMDBNL_01578 and FPIMDBNL_01567 and FPIMDBNL_01571 and FPIMDBNL_01573 and FPIMDBNL_01568 and FPIMDBNL_01574 and FPIMDBNL_01569

21. NAD(P) transhydrogenase (periplasm) (THD2pp), EC 1.6.1.1
   2 hydron [periplasm] + NADH(2-) [cytosol] + NADP(3-) [cytosol] → 2 hydron [cytosol] + NAD(1-) [cytosol] + NADPH(4-) [cytosol]
   Genes: FPIMDBNL_02628 and FPIMDBNL_02629

22. NADH dehydrogenase (menaquinone-8 & 0 protons) (NADH10)
   hydron + menaquinone-8 + NADH(2-) → menaquinol-8 + NAD(1-)  (cytosol)
   Genes: FPIMDBNL_02005 or FPIMDBNL_04895 or FPIMDBNL_04019 or FPIMDBNL_01903

23. Dimethyl sulfoxide reductase (Menaquinol 8) (DMSOR1)
   dimethyl sulfoxide + menaquinol-8 → dimethyl sulfide + H2O + menaquinone-8  (cytosol)
   Genes: (FPIMDBNL_02615 and FPIMDBNL_02616 and FPIMDBNL_02614 and FPIMDBNL_02613) or (FPIMDBNL_03183 and FPIMDBNL_03182 and FPIMDBNL_03184)

24. glycerol-3-phosphate dehydrogenase (menaquinone-8) (G3PD6)
   sn-glycerol 3-phosphate(2-) + menaquinone-8 → glycerone phosphate(2-) + menaquinol-8  (cytosol)
   Genes: FPIMDBNL_01610 and FPIMDBNL_01611 and FPIMDBNL_01612

25. Trimethylamine N-oxide reductase (menaquinol 8) (TMAOR1)
   hydron + menaquinol-8 + trimethylamine N-oxide → H2O + menaquinone-8 + trimethylammonium  (cytosol)
   Genes: (FPIMDBNL_03183 and FPIMDBNL_03182 and FPIMDBNL_03184) or (FPIMDBNL_02615 and FPIMDBNL_02616 and FPIMDBNL_02614 and FPIMDBNL_02613)

26. Hydrogenase (menaquinone8: 2 protons) (periplasm) (HYD2pp)
   dihydrogen [cytosol] + 2 hydron [cytosol] + menaquinone-8 [cytosol] → 2 hydron [periplasm] + menaquinol-8 [cytosol]
   Genes: (FPIMDBNL_01878 and FPIMDBNL_01879 and FPIMDBNL_01877) or (FPIMDBNL_00720 and FPIMDBNL_00717 and FPIMDBNL_00718 and FPIMDBNL_00719)

27. Trimethylamine N-oxide reductase (menaquinol 8) (periplasm) (TMAOR1pp)
   hydron [periplasm] + menaquinol-8 [cytosol] + trimethylamine N-oxide [periplasm] → H2O [periplasm] + menaquinone-8 [cytosol] + trimethylammonium [periplasm]
   Genes: (FPIMDBNL_01894 and FPIMDBNL_01893) or (FPIMDBNL_02900 and FPIMDBNL_02901)

28. L-Lactate dehydrogenase (menaquinone) (L_LACD3), EC 1.1.2.3
   (S)-lactate + menaquinone-8 → menaquinol-8 + pyruvate  (cytosol)
   Genes: (FPIMDBNL_03768 and FPIMDBNL_03766 and FPIMDBNL_03767) or FPIMDBNL_00119

29. Dimethyl sulfoxide reductase (Menaquinol 8) (periplasm) (DMSOR1pp)
   dimethyl sulfoxide [periplasm] + menaquinol-8 [cytosol] → dimethyl sulfide [periplasm] + H2O [periplasm] + menaquinone-8 [cytosol]
   Genes: FPIMDBNL_02900 and FPIMDBNL_02901

30. NADPH Quinone Reductase (Menaquinone-8) (NADPHQR3)
   hydron + menaquinone-8 + NADPH(4-) → menaquinol-8 + NADP(3-)  (cytosol)
   Genes: FPIMDBNL_00689

31. cytochrome oxidase bd (menaquinol-8: 2 protons) (periplasm) (CYTBD2pp)
   2 hydron [cytosol] + menaquinol-8 [cytosol] + 0.5 dioxygen [cytosol] → H2O [cytosol] + 2 hydron [periplasm] + menaquinone-8 [cytosol]
   Genes: FPIMDBNL_01883 and FPIMDBNL_01884

32. NADH dehydrogenase (menaquinone-8 & 3 protons) (periplasm) (NADH17pp), EC 1.6.5.3
   4 hydron [cytosol] + menaquinone-8 [cytosol] + NADH(2-) [cytosol] → 3 hydron [periplasm] + menaquinol-8 [cytosol] + NAD(1-) [cytosol]
   Genes: FPIMDBNL_01575 and FPIMDBNL_01577 and FPIMDBNL_01570 and FPIMDBNL_01572 and FPIMDBNL_01576 and FPIMDBNL_01566 and FPIMDBNL_01578 and FPIMDBNL_01567 and FPIMDBNL_01571 and FPIMDBNL_01573 and FPIMDBNL_01568 and FPIMDBNL_01574 and FPIMDBNL_01569

33. quinol monooxygenase (menaquinol 8) (QMO3)
   menaquinol-8 + 2 dioxygen → 2 hydron + menaquinone-8 + 2 superoxide  (cytosol)
   Genes: FPIMDBNL_00688

34. nitrite Reductase (NADH) (NTRIR2x), EC 1.7.1.15, 1.7.1.4
   5 hydron + 3 NADH(2-) + nitrite → 2 H2O + 3 NAD(1-) + ammonium  (cytosol)
   Genes: FPIMDBNL_00379 and FPIMDBNL_00380

35. NAD transhydrogenase (NADTRHD), EC 1.6.1.1, 1.6.1.2, 1.6.1.3
   NAD(1-) + NADPH(4-) → NADH(2-) + NADP(3-)  (cytosol)
   Genes: FPIMDBNL_04636

36. NADH dehydrogenase (ubiquinone-8 ) (NADH5)
   hydron + NADH(2-) + ubiquinone-8 → NAD(1-) + ubiquinol-8  (cytosol)
   Genes: FPIMDBNL_02005 or FPIMDBNL_04019 or FPIMDBNL_04895 or FPIMDBNL_01903

37. NADH dehydrogenase (ubiquinone-8 & 3 protons) (periplasm) (NADH16pp), EC 1.6.5.3
   4 hydron [cytosol] + NADH(2-) [cytosol] + ubiquinone-8 [cytosol] → 3 hydron [periplasm] + NAD(1-) [cytosol] + ubiquinol-8 [cytosol]
   Genes: FPIMDBNL_01575 and FPIMDBNL_01577 and FPIMDBNL_01570 and FPIMDBNL_01572 and FPIMDBNL_01576 and FPIMDBNL_01566 and FPIMDBNL_01578 and FPIMDBNL_01567 and FPIMDBNL_01571 and FPIMDBNL_01573 and FPIMDBNL_01568 and FPIMDBNL_01574 and FPIMDBNL_01569

38. cytochrome oxidase bd (ubiquinol-8: 2 protons) (periplasm) (CYTBDpp)
   2 hydron [cytosol] + 0.5 dioxygen [cytosol] + ubiquinol-8 [cytosol] → H2O [cytosol] + 2 hydron [periplasm] + ubiquinone-8 [cytosol]
   Genes: (FPIMDBNL_01883 and FPIMDBNL_01884) or (FPIMDBNL_03355 and FPIMDBNL_03356 and FPIMDBNL_03354)

39. NADPH Quinone Reductase (Ubiquinone-8) (NADPHQR2)
   hydron + NADPH(4-) + ubiquinone-8 → NADP(3-) + ubiquinol-8  (cytosol)
   Genes: FPIMDBNL_00689

40. hydrogenase (ubiquinone-8: 2 protons) (periplasm) (HYD1pp)
   dihydrogen [cytosol] + 2 hydron [cytosol] + ubiquinone-8 [cytosol] → 2 hydron [periplasm] + ubiquinol-8 [cytosol]
   Genes: (FPIMDBNL_01878 and FPIMDBNL_01879 and FPIMDBNL_01877) or (FPIMDBNL_00720 and FPIMDBNL_00717 and FPIMDBNL_00718 and FPIMDBNL_00719) or (FPIMDBNL_01064 and FPIMDBNL_01063 and FPIMDBNL_01062 and FPIMDBNL_01066 and FPIMDBNL_01065 and FPIMDBNL_01067)

41. cytochrome oxidase bo3 (ubiquinol-8: 4 protons) (periplasm) (CYTBO3_4pp)
   4 hydron [cytosol] + 0.5 dioxygen [cytosol] + ubiquinol-8 [cytosol] → H2O [cytosol] + 4 hydron [periplasm] + ubiquinone-8 [cytosol]
   Genes: FPIMDBNL_03641 and FPIMDBNL_03642 and FPIMDBNL_03644 and FPIMDBNL_03643

42. formate dehydrogenase (quinone-8) (periplasm) (FDH4pp)
   formate [periplasm] + 2 hydron [cytosol] + ubiquinone-8 [cytosol] → CO2 [periplasm] + hydron [periplasm] + ubiquinol-8 [cytosol]
   Genes: (FPIMDBNL_04711 and FPIMDBNL_04709 and FPIMDBNL_04712) or (FPIMDBNL_02455 and FPIMDBNL_02452 and FPIMDBNL_02453)

43. Formate Dehydrogenase (menaquinone-8) (periplasm) (FDH5pp)
   formate [periplasm] + 2 hydron [cytosol] + menaquinone-8 [cytosol] → CO2 [periplasm] + hydron [periplasm] + menaquinol-8 [cytosol]
   Genes: (FPIMDBNL_02455 and FPIMDBNL_02452 and FPIMDBNL_02453) or (FPIMDBNL_04711 and FPIMDBNL_04709 and FPIMDBNL_04712)

44. pyruvate oxidase (POX)
   H2O + pyruvate + ubiquinone-8 → acetate + CO2 + ubiquinol-8  (cytosol)
   Genes: FPIMDBNL_03207

45. Glucose dehydrogenase (ubiquinone-8 as acceptor) (periplasm) (GLCDpp)
   D-glucopyranose [periplasm] + H2O [periplasm] + ubiquinone-8 [cytosol] → D-gluconate [periplasm] + hydron [periplasm] + ubiquinol-8 [cytosol]
   Genes: FPIMDBNL_03943 or FPIMDBNL_03242

46. L-Lactate dehydrogenase (ubiquinone) (L_LACD2), EC 1.1.2.3
   (S)-lactate + ubiquinone-8 → pyruvate + ubiquinol-8  (cytosol)
   Genes: (FPIMDBNL_03766 and FPIMDBNL_03768 and FPIMDBNL_03767) or FPIMDBNL_00119

47. D-lactate dehydrogenase (LDH_D2)
   (R)-lactate + ubiquinone-8 → pyruvate + ubiquinol-8  (cytosol)
   Genes: FPIMDBNL_01719

48. quinol monooxygenase (Ubiquinol-8) (QMO2)
   2 dioxygen + ubiquinol-8 → 2 hydron + 2 superoxide + ubiquinone-8  (cytosol)
   Genes: FPIMDBNL_00688

49. succinate dehydrogenase (irreversible) (SUCDi)
   ubiquinone-8 + succinate(2-) → fumarate(2-) + ubiquinol-8  (cytosol)
   Genes: FPIMDBNL_03380 and FPIMDBNL_03379 and FPIMDBNL_03378 and FPIMDBNL_03377

Genes: FPIMDBNL_01610, FPIMDBNL_01611, FPIMDBNL_01612, FPIMDBNL_00323, FPIMDBNL_03207, FPIMDBNL_02005, FPIMDBNL_01903, FPIMDBNL_04019, FPIMDBNL_04895, FPIMDBNL_02615, FPIMDBNL_02616, FPIMDBNL_02614, FPIMDBNL_02613, FPIMDBNL_03183, FPIMDBNL_03182, FPIMDBNL_03184, FPIMDBNL_04027, FPIMDBNL_04029, FPIMDBNL_04636, FPIMDBNL_00379, FPIMDBNL_00380, FPIMDBNL_02628, FPIMDBNL_02629, FPIMDBNL_01894, FPIMDBNL_01893, FPIMDBNL_02900, FPIMDBNL_02901, FPIMDBNL_04873, FPIMDBNL_04881, FPIMDBNL_04879, FPIMDBNL_04877, FPIMDBNL_04878, FPIMDBNL_04880, FPIMDBNL_04874, FPIMDBNL_04876, FPIMDBNL_04875, FPIMDBNL_03943, FPIMDBNL_03242, FPIMDBNL_01878, FPIMDBNL_01879, FPIMDBNL_01877, FPIMDBNL_00720, FPIMDBNL_00717, FPIMDBNL_00718, FPIMDBNL_00719, FPIMDBNL_01883, FPIMDBNL_01884, FPIMDBNL_03355, FPIMDBNL_03356, FPIMDBNL_03354, FPIMDBNL_03768, FPIMDBNL_03766, FPIMDBNL_03767, FPIMDBNL_00119, FPIMDBNL_00689, FPIMDBNL_01302, FPIMDBNL_01719, FPIMDBNL_00688, FPIMDBNL_01064, FPIMDBNL_01063, FPIMDBNL_01062, FPIMDBNL_01066, FPIMDBNL_01065, FPIMDBNL_01067, FPIMDBNL_03641, FPIMDBNL_03642, FPIMDBNL_03644, FPIMDBNL_03643, FPIMDBNL_03380, FPIMDBNL_03379, FPIMDBNL_03378, FPIMDBNL_03377, FPIMDBNL_01575, FPIMDBNL_01577, FPIMDBNL_01570, FPIMDBNL_01572, FPIMDBNL_01576, FPIMDBNL_01566, FPIMDBNL_01578, FPIMDBNL_01567, FPIMDBNL_01571, FPIMDBNL_01573, FPIMDBNL_01568, FPIMDBNL_01574, FPIMDBNL_01569, FPIMDBNL_04028, FPIMDBNL_04026, FPIMDBNL_04711, FPIMDBNL_04709, FPIMDBNL_04712, FPIMDBNL_02455, FPIMDBNL_02452, FPIMDBNL_02453